AGORA2 Escherichia coli DEC2A: Flavonoid, isoflavonoid, and polyphenol metabolism
Organism: Escherichia coli DEC2A
25 reactions and 22 genes.

- S-Adenosyl-L-methionine + zymosterol ⇌ S-Adenosyl-L-homocysteine + Fecosterol + H+ in the cytosol. S-Adenosyl-L-methionine:zymosterol C-methyltransferase, encoded by WP_000816232.1 or BD68_RS08020.
- S-Adenosyl-L-methionine + Cycloartenol ⇌ 24-Methylenecycloartanol + S-Adenosyl-L-homocysteine + H+ in the cytosol. S-Adenosyl-L-methionine: Cycloartenol Methyltransferase, encoded by BD68_RS08020 or WP_000816232.1.
- Protein N6,N6-dimethyl-L-lysine + S-Adenosyl-L-methionine ⇌ Protein N6,N6,N6-trimethyl-L-lysine + S-Adenosyl-L-homocysteine in the cytosol. S-Adenosyl-L-methionine:cytochrome-c-L-lysine N6-methyltransferase, encoded by BD68_RS0125180.
- S-Adenosyl-L-methionine + Calmodulin L-lysine ⇌ S-Adenosyl-L-homocysteine + Calmodulin N6-methyl-L-lysine + H+ in the cytosol. S-Adenosyl-L-methionine:calmodulin-L-lysine N6-methyltransferase, encoded by BD68_RS0125180.
- 16-Methoxy-2,3-dihydro-3-hydroxytabersonine + S-Adenosyl-L-methionine ⇌ S-Adenosyl-L-homocysteine + Deacetoxyvindoline + H+ in the cytosol. S-adenosyl-L-methionine:16-methoxy-2,3-dihydro-3-hydroxytabersonine N-methyltransferase, encoded by BD68_RS20700 or WP_000805464.1.
- S-Adenosyl-L-methionine + Apigenin ⇌ Acacetin + S-Adenosyl-L-homocysteine + H+ in the cytosol. S-Adenosyl-L-methionine:5,7,4-trihydroxyflavone 4-O-methyltransferase, encoded by WP_000098896.1 or BD68_RS13375.
- Caffeoyl-CoA + Pelargonidin 3,5-di-beta-D-glucoside ⇌ CoA + H+ + Pelargonidin 3-glucoside 5-caffeoylglucoside in the cytosol. hydroxycinnamoyl-CoA:anthocyanidin 3,5-diglucoside 5-O-glucoside-6-O-hydroxycinnamoyltransferase, encoded by BD68_RS03045.
- Caffeoyl-CoA + Delphinidin 3,5-diglucoside ⇌ CoA + Delphinidin 3-glucoside 5-caffoyl-glucoside + H+ in the cytosol. hydroxycinnamoyl-CoA:anthocyanidin 3,5-diglucoside 5-O-glucoside-6-O-hydroxycinnamoyltransferase, encoded by BD68_RS03045.
- 4-coumaroyl-CoA(4-) + Pelargonidin 3,5-di-beta-D-glucoside ⇌ Pelargonidin 3-O-beta-D-glucoside 5-O-(6-coumaroyl-beta-D-glucoside) + CoA in the cytosol. hydroxycinnamoyl-CoA:anthocyanidin 3,5-diglucoside 5-O-glucoside-6-O-hydroxycinnamoyltransferase, encoded by BD68_RS03045.
- 4-coumaroyl-CoA(4-) + Delphinidin 3,5-diglucoside ⇌ Delphinidin 3-O-beta-D-glucoside 5-O-(6-coumaroyl-beta-D-glucoside) + CoA in the cytosol. hydroxycinnamoyl-CoA:anthocyanidin 3,5-diglucoside 5-O-glucoside-6-O-hydroxycinnamoyltransferase, encoded by BD68_RS03045.
- Caffeoyl-CoA + Cyanin ⇌ Cyanidin 3-glucoside 5-caffeoylglucoside + CoA + H+ in the cytosol. hydroxycinnamoyl-CoA:anthocyanidin 3,5-diglucoside 5-O-glucoside-6-O-hydroxycinnamoyltransferase, encoded by BD68_RS03045.
- 4-coumaroyl-CoA(4-) + Cyanin ⇌ Cyanidin 3-O-beta-D-glucoside 5-O-(6-coumaroyl-beta-D-glucoside) + CoA in the cytosol. hydroxycinnamoyl-CoA:anthocyanidin 3,5-diglucoside 5-O-glucoside-6-O-hydroxycinnamoyltransferase, encoded by BD68_RS03045.
- Kievitone hydrate ⇌ H2O + Kievitone in the cytosol. Kievitone-hydrate hydro-lyase, encoded by BD68_RS14900.
- 4-Methylumbelliferyl acetate + H2O ⇌ Acetate + H+ + Hymecromone in the cytosol. 4-Methylumbelliferyl-acetate acylhydrolase, encoded by BD68_RS18930 or WP_000801825.1.
- anthranilate + Malonyl-CoA ⇌ CoA + N-Malonylanthranilate in the cytosol. Malonyl-CoA:anthranilate N-malonyltransferase, encoded by BD68_RS20550 or WP_001186656.1.
- NAD+ + (R)-Mandelate ⇌ Benzoylformate + H+ + NADH in the cytosol. (R)-mandelate:NAD+ 2-oxidoreductase, encoded by BD68_RS04735 or WP_000799949.1 or WP_001289165.1.
- O2 + Quercetin ⇌ 2-Protocatechoylphloroglucinolcarboxylate + carbon monoxide in the cytosol. quercetin:oxygen 2,3-oxidoreductase (decyclizing), encoded by WP_000639824.1.
- H2O + NAD+ + (R)-(+)-Citronellal ⇌ Citronellate + 2 H+ + NADH in the cytosol. (R)-(+)-Citronellal:NAD+ Oxidoreductase, encoded by BD68_RS04735 or WP_000799949.1 or WP_001289165.1.
- H2O + NAD+ + (S)-3,7-Dimethyloct-6-enal ⇌ Citronellate + 2 H+ + NADH in the cytosol. (S)-(-)-Citronellal:NAD+ Oxidoreductase, encoded by BD68_RS04735 or WP_000799949.1 or WP_001289165.1.
- H+ + 2 O2 + (S)-Tetrahydroberberine → Berberine + 2 Hydrogen peroxide in the cytosol. (S)-Tetrahydroberberine:oxigen oxidoreductase, encoded by WP_001295934.1.
- H+ + Isocorypalmine + 2 O2 → Columbamine + 2 Hydrogen peroxide in the cytosol. (S)-Tetrahydrocolumbamine:oxigen oxidoreductase, encoded by WP_001295934.1.
- NADP+ + Thiomorpholine 3-carboxylate ⇌ 3,4-Dehydrothiomorpholine-3-carboxylate + H+ + NADPH in the cytosol. thiomorpholine-3-carboxylate:NADP+ 5,6-oxidoreductase, encoded by BD68_RS16650 or WP_001028080.1.
- NAD+ + Thiomorpholine 3-carboxylate ⇌ 3,4-Dehydrothiomorpholine-3-carboxylate + H+ + NADH in the cytosol. thiomorpholine-3-carboxylate:NAD+ 5,6-oxidoreductase, encoded by BD68_RS16650 or WP_001028080.1.
- Violaxanthin ⇌ Neoxanthin in the cytosol. violaxanthin-neoxanthin isomerase (epoxide-opening), encoded by BD68_RS21385 or BD68_RS17790.
- 9-cis-Neoxanthin ⇌ 9-cis-Violaxanthin in the cytosol. violaxanthin-neoxanthin isomerase (epoxide-opening), encoded by BD68_RS21385 or BD68_RS17790.

Genes: WP_000816232.1, BD68_RS08020, BD68_RS0125180, BD68_RS03045, BD68_RS14900, BD68_RS18930, WP_000801825.1, BD68_RS20550, WP_001186656.1, BD68_RS20700, WP_000805464.1, BD68_RS04735, WP_000799949.1, WP_001289165.1, WP_000639824.1, WP_000098896.1, BD68_RS13375, WP_001295934.1, BD68_RS16650, WP_001028080.1, BD68_RS21385, BD68_RS17790